One subsystem of 657310.3 (emmamglass/Bacterial_Pathogens_GENRE_Database), a genome-scale metabolic model of Enterococcus faecalis: 4 reactions and 4 genes.
The model file names no subsystems; reactions are grouped by the subsystem or pathway that their identifiers have in BiGG, VMH, KEGG or MetaCyc, so a group may be only a fragment of its pathway.
The model names genes by KEGG entries, such as ene:ENT_03190. These are probably homologs, not this organism's own genes.

1. 3-aminopropanal:NAD+ oxidoreductase, EC 1.2.1.-, 1.2.1.19, 1.2.1.3
   3-Aminopropanal + H2O + NAD ⇌ beta-Alanine + NADH + 2 H+  (cytosol)
   Genes: ene:ENT_03190

2. 3-Hydroxypropionyl-CoA hydro-lyase, EC 4.2.1.116, 4.2.1.17
   3-Hydroxypropanoyl-CoA ⇌ Acrylyl-CoA + H2O  (cytosol)
   Genes: dex:HWD60_13890

3. Malonyl-CoA Decarboxylase, EC 4.1.1.9
   Malonyl-CoA + H+ → CO2 + Acetyl-CoA  (cytosol)
   Genes: sme:SMa0151

4. L-Aspartate 1-Carboxy-Lyase (Beta-Alanine-Forming), EC 4.1.1.11, 4.1.1.15
   L-Aspartate + H+ → beta-Alanine + CO2  (cytosol)
   Genes: dalk:DSCA_19510

Subsystem: beta-Alanine metabolism